Carbon fixation pathways in prokaryotes - Candidatus Profftella armatura (Diaphorina cf. continua)
KEGG pathway parm00720
Organism: Candidatus Profftella armatura (Diaphorina cf. continua) (Prokaryotes > Bacteria > Betaproteobacteria > Profftella)
The steps and any description are KEGG's general ones. This genome's genes are matched to them by orthology.
Only part of this genome's gene assignments is listed here.
Class: Metabolism > Energy metabolism

Reactions
- Acetyl-CoA => Malonyl-CoA. ATP + Acetyl-CoA + HCO3- <=> ADP + Orthophosphate + Malonyl-CoA (R00742, EC 6.4.1.2). Catalysed by acetyl-CoA carboxylase, biotin carboxylase subunit: accC (PADco_0630); acetyl-CoA carboxylase carboxyl transferase subunit beta: accD (PADco_1020); acetyl-CoA carboxylase biotin carboxyl carrier protein: accB (PADco_0640).
- Succinate <=> Fumarate. Quinone + Succinate <=> Hydroquinone + Fumarate (R02164, EC 1.3.5.1). Catalysed by succinate dehydrogenase flavoprotein subunit: sdhA (PADco_0770); succinate dehydrogenase iron-sulfur subunit: sdhB (PADco_0780); succinate dehydrogenase cytochrome b subunit: sdhC (PADco_0750); succinate dehydrogenase membrane anchor subunit: sdhD (PADco_0760).
- Fumarate <=> (S)-Malate. (S)-Malate <=> Fumarate + H2O (R01082, EC 4.2.1.2). Catalysed by fumarate hydratase, class I: fumA (PADco_3330).
- Oxaloacetate => (S)-Malate. (S)-Malate + NAD+ <=> Oxaloacetate + NADH + H+ (R00342, EC 1.1.1.37). Catalysed by malate dehydrogenase: mdH (PADco_0740).
- Succinate => Succinyl-CoA. ATP + Succinate + CoA <=> ADP + Orthophosphate + Succinyl-CoA (R00405, EC 6.2.1.5). Catalysed by succinyl-CoA synthetase alpha subunit: sucD (PADco_3410); succinyl-CoA synthetase beta subunit: sucC (PADco_3420).
- 2-Oxoglutarate => Isocitrate. Isocitrate + NADP+ <=> 2-Oxoglutarate + CO2 + NADPH + H+ (R00267, EC 1.1.1.42). Catalysed by isocitrate dehydrogenase: icd2 (PADco_1840).
- Isocitrate => cis-Aconitate. Isocitrate <=> cis-Aconitate + H2O (R01900, EC 4.2.1.3). Catalysed by aconitate hydratase A / 2-methylisocitrate dehydratase: acnA (PADco_0730).
- cis-Aconitate => Citrate. Citrate <=> cis-Aconitate + H2O (R01325, EC 4.2.1.3). Catalysed by aconitate hydratase A / 2-methylisocitrate dehydratase: acnA.
- 10-Formyltetrahydrofolate => 5,10-Methenyltetrahydrofolate. 5,10-Methenyltetrahydrofolate + H2O <=> 10-Formyltetrahydrofolate + H+ (R01655, EC 3.5.4.9). Catalysed by methylenetetrahydrofolate dehydrogenase (NADP+) / methenyltetrahydrofolate cyclohydrolase: folD (PADco_1420).
- 5,10-Methenyltetrahydrofolate => 5,10-Methylenetetrahydrofolate. 5,10-Methylenetetrahydrofolate + NADP+ <=> 5,10-Methenyltetrahydrofolate + NADPH (R01220, EC 1.5.1.5). Catalysed by methylenetetrahydrofolate dehydrogenase (NADP+) / methenyltetrahydrofolate cyclohydrolase: folD.
